A KEGG organism pathway
Organism: Rhinolophus ferrumequinum (greater horseshoe bat) (Eukaryotes > Animals > Mammals > Chiroptera)
Derived from the reference map by orthology, which does not show that the pathway is active here.

[Reactions]
* Sulfate => Adenylyl sulfate. ATP + Sulfate <=> Diphosphate + Adenylyl sulfate (R00529, EC 2.7.7.4). Catalysed by 3'-phosphoadenosine 5'-phosphosulfate synthase: PAPSS1 (117022526), PAPSS2 (117035916).
* Adenylyl sulfate => 3'-Phosphoadenylyl sulfate. ATP + Adenylyl sulfate <=> ADP + 3'-Phosphoadenylyl sulfate (R00509, EC 2.7.1.25). Catalysed by 3'-phosphoadenosine 5'-phosphosulfate synthase: PAPSS1, PAPSS2.

Name of this pathway: Sulfur cycle - Rhinolophus ferrumequinum (greater horseshoe bat)
KEGG pathway rfq01320
Class: Pathway map
